Fatty acid metabolism - Chlamydia psittaci 84/55
KEGG pathway cpsb01212
Organism: Chlamydia psittaci 84/55 (Prokaryotes > Bacteria > Chlamydiota > Chlamydia)
Derived from the reference map by orthology, which does not show that the pathway is active here.
Class: Pathway map

Fatty acid biosynthesis, elongation (module M00083, complete in this genome)
Step 1: Acetyl-[acyl-carrier protein] + Malonyl-[acyl-carrier protein] => Acetoacetyl-[acp]. Acetyl-[acyl-carrier protein] + Malonyl-[acyl-carrier protein] <=> Acetoacetyl-[acp] + CO2 + Acyl-carrier protein (R04355, EC 2.3.1.179). Catalysed by 3-oxoacyl-[acyl-carrier-protein] synthase II: fabF (B595_0969).
Step 2: Acetoacetyl-[acp] => (3R)-3-Hydroxybutanoyl-[acyl-carrier protein]. (3R)-3-Hydroxybutanoyl-[acyl-carrier protein] + NADP+ <=> Acetoacetyl-[acp] + NADPH + H+ (R04533, EC 1.1.1.100). Catalysed by 3-oxoacyl-[acyl-carrier protein] reductase: fabG (B595_0563), B595_0824.
Step 3: (3R)-3-Hydroxybutanoyl-[acyl-carrier protein] => But-2-enoyl-[acyl-carrier protein]. (3R)-3-Hydroxybutanoyl-[acyl-carrier protein] <=> But-2-enoyl-[acyl-carrier protein] + H2O (R04428, EC 4.2.1.59). Catalysed by 3-hydroxyacyl-[acyl-carrier-protein] dehydratase: fabZ (B595_0106).
Step 4: But-2-enoyl-[acyl-carrier protein] => Butyryl-[acp]. Butyryl-[acp] + NAD+ <=> But-2-enoyl-[acyl-carrier protein] + NADH + H+ (R04429, EC 1.3.1.9). Catalysed by enoyl-[acyl-carrier protein] reductase I: B595_0447. Alternatively: Butyryl-[acp] + NADP+ <=> But-2-enoyl-[acyl-carrier protein] + NADPH + H+ (R04430, EC 1.3.1.10). Catalysed by enoyl-[acyl-carrier protein] reductase I: B595_0447.
Step 5: Butyryl-[acp] + Malonyl-[acyl-carrier protein] => 3-Oxohexanoyl-[acp]. Butyryl-[acp] + Malonyl-[acyl-carrier protein] <=> 3-Oxohexanoyl-[acp] + CO2 + Acyl-carrier protein (R04952, EC 2.3.1.179). Catalysed by 3-oxoacyl-[acyl-carrier-protein] synthase II: fabF.
Step 6: 3-Oxohexanoyl-[acp] => (3R)-3-Hydroxyhexanoyl-[acyl-carrier protein]. (3R)-3-Hydroxyhexanoyl-[acyl-carrier protein] + NADP+ <=> 3-Oxohexanoyl-[acp] + NADPH + H+ (R04953, EC 1.1.1.100). Catalysed by 3-oxoacyl-[acyl-carrier protein] reductase: fabG, B595_0824.
Step 7: (3R)-3-Hydroxyhexanoyl-[acyl-carrier protein] => trans-Hex-2-enoyl-[acp]. (3R)-3-Hydroxyhexanoyl-[acyl-carrier protein] <=> trans-Hex-2-enoyl-[acp] + H2O (R04954, EC 4.2.1.59). Catalysed by 3-hydroxyacyl-[acyl-carrier-protein] dehydratase: fabZ.
Step 8: trans-Hex-2-enoyl-[acp] => Hexanoyl-[acp]. Hexanoyl-[acp] + NAD+ <=> trans-Hex-2-enoyl-[acp] + NADH + H+ (R04955, EC 1.3.1.9). Catalysed by enoyl-[acyl-carrier protein] reductase I: B595_0447. Alternatively: Hexanoyl-[acp] + NADP+ <=> trans-Hex-2-enoyl-[acp] + NADPH + H+ (R04956, EC 1.3.1.10). Catalysed by enoyl-[acyl-carrier protein] reductase I: B595_0447.
Step 9: Hexanoyl-[acp] + Malonyl-[acyl-carrier protein] => 3-Oxooctanoyl-[acp]. Hexanoyl-[acp] + Malonyl-[acyl-carrier protein] <=> 3-Oxooctanoyl-[acp] + CO2 + Acyl-carrier protein (R04957, EC 2.3.1.179). Catalysed by 3-oxoacyl-[acyl-carrier-protein] synthase II: fabF.
Step 10: 3-Oxooctanoyl-[acp] => (3R)-3-Hydroxyoctanoyl-[acyl-carrier protein]. (3R)-3-Hydroxyoctanoyl-[acyl-carrier protein] + NADP+ <=> 3-Oxooctanoyl-[acp] + NADPH + H+ (R04536, EC 1.1.1.100). Catalysed by 3-oxoacyl-[acyl-carrier protein] reductase: fabG, B595_0824.
Step 11: (3R)-3-Hydroxyoctanoyl-[acyl-carrier protein] => trans-Oct-2-enoyl-[acp]. (3R)-3-Hydroxyoctanoyl-[acyl-carrier protein] <=> trans-Oct-2-enoyl-[acp] + H2O (R04537, EC 4.2.1.59). Catalysed by 3-hydroxyacyl-[acyl-carrier-protein] dehydratase: fabZ.
Step 12: trans-Oct-2-enoyl-[acp] => Octanoyl-[acp]. Octanoyl-[acp] + NAD+ <=> trans-Oct-2-enoyl-[acp] + NADH + H+ (R04958, EC 1.3.1.9). Catalysed by enoyl-[acyl-carrier protein] reductase I: B595_0447. Alternatively: Octanoyl-[acp] + NADP+ <=> trans-Oct-2-enoyl-[acp] + NADPH + H+ (R04959, EC 1.3.1.10). Catalysed by enoyl-[acyl-carrier protein] reductase I: B595_0447.
Step 13: Octanoyl-[acp] + Malonyl-[acyl-carrier protein] => 3-Oxodecanoyl-[acp]. Octanoyl-[acp] + Malonyl-[acyl-carrier protein] <=> 3-Oxodecanoyl-[acp] + CO2 + Acyl-carrier protein (R04960, EC 2.3.1.179). Catalysed by 3-oxoacyl-[acyl-carrier-protein] synthase II: fabF.
Step 14: 3-Oxodecanoyl-[acp] => (3R)-3-Hydroxydecanoyl-[acyl-carrier protein]. (3R)-3-Hydroxydecanoyl-[acyl-carrier protein] + NADP+ <=> 3-Oxodecanoyl-[acp] + NADPH (R04534, EC 1.1.1.100). Catalysed by 3-oxoacyl-[acyl-carrier protein] reductase: fabG, B595_0824.
Step 15: (3R)-3-Hydroxydecanoyl-[acyl-carrier protein] => trans-Dec-2-enoyl-[acp]. (3R)-3-Hydroxydecanoyl-[acyl-carrier protein] <=> trans-Dec-2-enoyl-[acp] + H2O (R04535, EC 4.2.1.59). Catalysed by 3-hydroxyacyl-[acyl-carrier-protein] dehydratase: fabZ.
Step 16: trans-Dec-2-enoyl-[acp] => Decanoyl-[acp]. Decanoyl-[acp] + NAD+ <=> trans-Dec-2-enoyl-[acp] + NADH + H+ (R04961, EC 1.3.1.9). Catalysed by enoyl-[acyl-carrier protein] reductase I: B595_0447. Alternatively: Decanoyl-[acp] + NADP+ <=> trans-Dec-2-enoyl-[acp] + NADPH + H+ (R04962, EC 1.3.1.10). Catalysed by enoyl-[acyl-carrier protein] reductase I: B595_0447.
Step 17: Decanoyl-[acp] + Malonyl-[acyl-carrier protein] => 3-Oxododecanoyl-[acp]. Decanoyl-[acp] + Malonyl-[acyl-carrier protein] <=> 3-Oxododecanoyl-[acp] + CO2 + Acyl-carrier protein (R04963, EC 2.3.1.179). Catalysed by 3-oxoacyl-[acyl-carrier-protein] synthase II: fabF.
Step 18: 3-Oxododecanoyl-[acp] => (3R)-3-Hydroxydodecanoyl-[acyl-carrier protein]. (3R)-3-Hydroxydodecanoyl-[acyl-carrier protein] + NADP+ <=> 3-Oxododecanoyl-[acp] + NADPH + H+ (R04964, EC 1.1.1.100). Catalysed by 3-oxoacyl-[acyl-carrier protein] reductase: fabG, B595_0824.
Step 19: (3R)-3-Hydroxydodecanoyl-[acyl-carrier protein] => trans-Dodec-2-enoyl-[acp]. (3R)-3-Hydroxydodecanoyl-[acyl-carrier protein] <=> trans-Dodec-2-enoyl-[acp] + H2O (R04965, EC 4.2.1.59). Catalysed by 3-hydroxyacyl-[acyl-carrier-protein] dehydratase: fabZ.
Step 20: trans-Dodec-2-enoyl-[acp] => Dodecanoyl-[acyl-carrier protein]. Dodecanoyl-[acyl-carrier protein] + NAD+ <=> trans-Dodec-2-enoyl-[acp] + NADH + H+ (R04724, EC 1.3.1.9). Catalysed by enoyl-[acyl-carrier protein] reductase I: B595_0447. Alternatively: Dodecanoyl-[acyl-carrier protein] + NADP+ <=> trans-Dodec-2-enoyl-[acp] + NADPH + H+ (R04725, EC 1.3.1.10). Catalysed by enoyl-[acyl-carrier protein] reductase I: B595_0447.
Step 21: Dodecanoyl-[acyl-carrier protein] + Malonyl-[acyl-carrier protein] => 3-Oxotetradecanoyl-[acp]. Dodecanoyl-[acyl-carrier protein] + Malonyl-[acyl-carrier protein] <=> 3-Oxotetradecanoyl-[acp] + CO2 + Acyl-carrier protein (R04726, EC 2.3.1.179). Catalysed by 3-oxoacyl-[acyl-carrier-protein] synthase II: fabF.
Step 22: 3-Oxotetradecanoyl-[acp] => (3R)-3-Hydroxytetradecanoyl-[acyl-carrier protein]. (3R)-3-Hydroxytetradecanoyl-[acyl-carrier protein] + NADP+ <=> 3-Oxotetradecanoyl-[acp] + NADPH + H+ (R04566, EC 1.1.1.100). Catalysed by 3-oxoacyl-[acyl-carrier protein] reductase: fabG, B595_0824.
Step 23: (3R)-3-Hydroxytetradecanoyl-[acyl-carrier protein] => trans-Tetradec-2-enoyl-[acp]. (3R)-3-Hydroxytetradecanoyl-[acyl-carrier protein] <=> trans-Tetradec-2-enoyl-[acp] + H2O (R04568, EC 4.2.1.59). Catalysed by 3-hydroxyacyl-[acyl-carrier-protein] dehydratase: fabZ.
Step 24: trans-Tetradec-2-enoyl-[acp] => Tetradecanoyl-[acp]. Tetradecanoyl-[acp] + NAD+ <=> trans-Tetradec-2-enoyl-[acp] + NADH + H+ (R04966, EC 1.3.1.9). Catalysed by enoyl-[acyl-carrier protein] reductase I: B595_0447. Alternatively: Tetradecanoyl-[acp] + NADP+ <=> trans-Tetradec-2-enoyl-[acp] + NADPH + H+ (R04967, EC 1.3.1.10). Catalysed by enoyl-[acyl-carrier protein] reductase I: B595_0447.
Step 25: Tetradecanoyl-[acp] + Malonyl-[acyl-carrier protein] => 3-Oxohexadecanoyl-[acp]. Tetradecanoyl-[acp] + Malonyl-[acyl-carrier protein] <=> 3-Oxohexadecanoyl-[acp] + CO2 + Acyl-carrier protein (R04968, EC 2.3.1.179). Catalysed by 3-oxoacyl-[acyl-carrier-protein] synthase II: fabF.
Step 26: 3-Oxohexadecanoyl-[acp] => (3R)-3-Hydroxypalmitoyl-[acyl-carrier protein]. (3R)-3-Hydroxypalmitoyl-[acyl-carrier protein] + NADP+ <=> 3-Oxohexadecanoyl-[acp] + NADPH + H+ (R04543, EC 1.1.1.100). Catalysed by 3-oxoacyl-[acyl-carrier protein] reductase: fabG, B595_0824.
Step 27: (3R)-3-Hydroxypalmitoyl-[acyl-carrier protein] => trans-Hexadec-2-enoyl-[acp]. (3R)-3-Hydroxypalmitoyl-[acyl-carrier protein] <=> trans-Hexadec-2-enoyl-[acp] + H2O (R04544, EC 4.2.1.59). Catalysed by 3-hydroxyacyl-[acyl-carrier-protein] dehydratase: fabZ.
Step 28: trans-Hexadec-2-enoyl-[acp] => Hexadecanoyl-[acp]. Hexadecanoyl-[acp] + NAD+ <=> trans-Hexadec-2-enoyl-[acp] + NADH + H+ (R04969, EC 1.3.1.9). Catalysed by enoyl-[acyl-carrier protein] reductase I: B595_0447. Alternatively: Hexadecanoyl-[acp] + NADP+ <=> trans-Hexadec-2-enoyl-[acp] + NADPH + H+ (R04970, EC 1.3.1.10). Catalysed by enoyl-[acyl-carrier protein] reductase I: B595_0447.

Fatty acid biosynthesis, initiation (module M00082, complete in this genome)
Step 1: Acetyl-CoA => Malonyl-CoA. ATP + Acetyl-CoA + HCO3- <=> ADP + Orthophosphate + Malonyl-CoA (R00742, EC 6.4.1.2). Catalysed by acetyl-CoA carboxylase, biotin carboxylase subunit: accC (B595_0642); acetyl-CoA carboxylase carboxyl transferase subunit alpha: accA (B595_0438); acetyl-CoA carboxylase carboxyl transferase subunit beta: accD (B595_0399); acetyl-CoA carboxylase biotin carboxyl carrier protein: accB (B595_0641).
Step 2: Malonyl-CoA => Malonyl-[acyl-carrier protein]. Malonyl-CoA + Acyl-carrier protein <=> CoA + Malonyl-[acyl-carrier protein] (R01626, EC 2.3.1.39). Catalysed by [acyl-carrier-protein] S-malonyltransferase: fabD (B595_0562).
Step 3: From the substrate of step 1: Acetyl-CoA => Acetyl-[acyl-carrier protein]. Reaction R01624. No gene is listed for this step.
Step 4: Acetyl-[acyl-carrier protein] + Malonyl-[acyl-carrier protein] => Acetoacetyl-[acp]. Reaction R04355 (fabF), as in step 1 of module M00083.
* Alternative to steps 3-4: Acetyl-CoA + Malonyl-[acyl-carrier protein] => Acetoacetyl-[acp]. Acetyl-CoA + Malonyl-[acyl-carrier protein] <=> Acetoacetyl-[acp] + CoA + CO2 (R10707, EC 2.3.1.180). Catalysed by 3-oxoacyl-[acyl-carrier-protein] synthase III: fabH (B595_0561).

Further reactions
* Hexadecanoyl-[acp] => 3-Oxostearoyl-[acp]. Hexadecanoyl-[acp] + Malonyl-[acyl-carrier protein] <=> 3-Oxostearoyl-[acp] + Acyl-carrier protein + CO2 (R07762, EC 2.3.1.179). Catalysed by 3-oxoacyl-[acyl-carrier-protein] synthase II: fabF.
* 3-Oxostearoyl-[acp] => (3R)-3-Hydroxyoctadecanoyl-[acyl-carrier protein]. 3-Oxostearoyl-[acp] + NADPH + H+ <=> (3R)-3-Hydroxyoctadecanoyl-[acyl-carrier protein] + NADP+ (R07763, EC 1.1.1.100). Catalysed by 3-oxoacyl-[acyl-carrier protein] reductase: fabG, B595_0824.
* (3R)-3-Hydroxyoctadecanoyl-[acyl-carrier protein] => (2E)-Octadecenoyl-[acp]. (3R)-3-Hydroxyoctadecanoyl-[acyl-carrier protein] <=> (2E)-Octadecenoyl-[acp] + H2O (R07764, EC 2.3.1.-, 4.2.1.-). Catalysed by 3-hydroxyacyl-[acyl-carrier-protein] dehydratase: fabZ.
* (2E)-Octadecenoyl-[acp] => Octadecanoyl-[acyl-carrier protein]. (2E)-Octadecenoyl-[acp] + NADH + H+ <=> Octadecanoyl-[acyl-carrier protein] + NAD+ (R07765, EC 1.3.1.9). Catalysed by enoyl-[acyl-carrier protein] reductase I: B595_0447.

Modules complete in this genome
* Fatty acid biosynthesis, initiation (M00082)
* Fatty acid biosynthesis, elongation (M00083)

Related pathways
* Citrate cycle (TCA cycle)
